Model Exported from COBRA Toolbox (pkocabas80/iPichia2): Methionine metabolism
Organism: Komagataella phaffii GS115
5 reactions and 3 genes.

- H2O + o-succinyl-l-homoserine ⇌ h+ + ammonium + succinate + 2-oxobutanoate in the cytosol. O-succinylhomoserine lyase (elimination), reversible (EC 2.5.1.48, 4.2.99.9, 4.3.1), no gene assigned.
- hydrogen sulfide + o-acetyl-l-homoserine → h+ + l-homocysteine + acetate in the cytosol. O-acetylhomoserine (thiol)-lyase (EC 2.5.1.49), encoded by PAS_chr4_0330.
- acetyl-coa + l-homoserine ⇌ CoA + o-acetyl-l-homoserine in the mitochondrion. homoserine O-trans-acetylase, encoded by PAS_chr2-1_0383 or PAS_chr4_0865.
- H2O + 5-methylthioadenosine → adenine + 5-methylthio-d-ribose in the cytosol. methylthioadenosine nucleosidase (EC 3.2.2.16, 3.2.2.9), no gene assigned.
- ATP + 5-methylthio-d-ribose ⇌ h+ + ADP + 5-methylthio-5-deoxy-d-ribose 1-phosphate in the cytosol. 5-methylthioribose kinase (EC 2.7.1.100), no gene assigned.

Genes: PAS_chr4_0330, PAS_chr2-1_0383, PAS_chr4_0865